One subsystem of Path2Models BMID000000142491, a genome-scale metabolic model of Streptococcus pneumoniae SPNA45: 2 reactions and 1 gene.
The model assigns no subsystems; reactions are grouped by the KEGG pathway of their KEGG reaction, so a group may be only a fragment of its pathway. Arrows are two-way because the pipeline did not curate directions.

reaction | equation | compartment | EC | gene rule | PMID
retinol:NAD+ oxidoreductase | H(+) + NADH(2-) + retinal ⇌ all-trans-retinol + NAD(+) | intracellular | 1.1.1.1, 1.1.1.105 | SPNA45_01753 | -
retinol: NADP+ oxidoreductase | H(+) + retinal + NADPH ⇌ all-trans-retinol + NADP(+) | intracellular | 1.1.1.-, 1.1.1.105, 1.1.1.300 | SPNA45_01753 | -

Subsystem: Retinol metabolism